Carbon fixation in photosynthetic organisms in Sphingobacterium sp. (strain 21)
Subsystem of Path2Models BMID000000141825, a genome-scale metabolic model of Sphingobacterium sp. (strain 21). It holds 20 reactions and 46 genes.
The model assigns no subsystems; reactions are grouped by the KEGG pathway of their KEGG reaction, so a group may be only a fragment of its pathway. Arrows are two-way because the pipeline did not curate directions.

1. D-fructose-1,6-bisphosphate D-glyceraldehyde-3-phosphate-lyase (glycerone-phosphate-forming) (MNXR2184_i), EC 4.1.2.13
   D-fructofuranose 1,6-bisphosphate(4-) <=> D-glyceraldehyde 3-phosphate + glycerone phosphate  (intracellular)
   Genes: Sph21_3994 or MetaCyc_GH04_4048_MONOMER

2. D-glyceraldehyde-3-phosphate:NAD+ oxidoreductase (phosphorylating) (MNXR2549_i), EC 1.2.1.12, 1.2.1.13, 1.2.1.59
   H(+) + NADH(2-) + 3-phosphonato-D-glyceroyl phosphate(4-) <=> D-glyceraldehyde 3-phosphate + NAD(+) + phosphate  (intracellular)
   Genes: Sph21_0067 or Sph21_3255 or Sph21_3892 or Sph21_5090 or MetaCyc_GH04_69_MONOMER or MetaCyc_GH04_3301_MONOMER or MetaCyc_GH04_3946_MONOMER or MetaCyc_GH04_5150_MONOMER

3. D-glyceraldehyde-3-phosphate aldose-ketose-isomerase (MNXR5115_i), EC 5.3.1.1
   glycerone phosphate <=> D-glyceraldehyde 3-phosphate  (intracellular)
   Genes: Sph21_3045 or MetaCyc_GH04_3086_MONOMER

4. Sedoheptulose-7-phosphate:D-glyceraldehyde-3-phosphate glycolaldehyde transferase (MNXR56324_i), EC 2.2.1.1
   sedoheptulose 7-phosphate(2-) + D-glyceraldehyde 3-phosphate <=> D-xylulose 5-phosphate(2-) + D-ribose 5-phosphate  (intracellular)
   Genes: Sph21_2191 or Sph21_2617 or Sph21_2618 or Sph21_3915 or Sph21_3916 or MetaCyc_GH04_2213_MONOMER or MetaCyc_GH04_2649_MONOMER or MetaCyc_GH04_3969_MONOMER or MetaCyc_GH04_3970_MONOMER

5. D-ribose-5-phosphate aldose-ketose-isomerase (MNXR55894_i), EC 5.3.1.20, 5.3.1.6
   D-ribulose 5-phosphate(2-) <=> D-ribose 5-phosphate  (intracellular)
   Genes: Sph21_0015 or Sph21_4275 or MetaCyc_GH04_15_MONOMER or MetaCyc_GH04_4330_MONOMER

6. D-Ribulose-5-phosphate 3-epimerase (MNXR4653_i), EC 5.1.3.1
   D-xylulose 5-phosphate(2-) <=> D-ribulose 5-phosphate(2-)  (intracellular)
   Genes: Sph21_3089 or MetaCyc_GH04_3130_MONOMER

7. D-Fructose 6-phosphate:D-glyceraldehyde-3-phosphate glycolaldehyde transferase (MNXR35646_i), EC 2.2.1.1
   D-xylulose 5-phosphate(2-) + D-erythrose 4-phosphate(2-) <=> D-glyceraldehyde 3-phosphate + beta-D-fructofuranose 6-phosphate(2-)  (intracellular)
   Genes: Sph21_2191 or Sph21_2617 or Sph21_2618 or Sph21_3915 or Sph21_3916 or MetaCyc_GH04_2213_MONOMER or MetaCyc_GH04_2649_MONOMER or MetaCyc_GH04_3969_MONOMER or MetaCyc_GH04_3970_MONOMER

8. D-glyceraldehyde-3-phosphate:NADP+ oxidoreductase (phosphorylating) (MNXR2550_i), EC 1.2.1.13, 1.2.1.59
   H(+) + 3-phosphonato-D-glyceroyl phosphate(4-) + NADPH <=> NADP(+) + D-glyceraldehyde 3-phosphate + phosphate  (intracellular)
   Genes: Sph21_0067 or Sph21_3255 or Sph21_3892 or Sph21_5090

9. (S)-Malate:NADP+ oxidoreductase(oxaloacetate-decarboxylating) (MNXR3471_i), EC 1.1.1.38, 1.1.1.39, 1.1.1.40, 4.1.1.3
   CO(2) + pyruvate + NADPH <=> NADP(+) + (S)-malate  (intracellular)
   Genes: Sph21_2086 or MetaCyc_GH04_3987_MONOMER

10. (S)-malate:NAD+ oxidoreductase (MNXR3464_i), EC 1.1.1.299, 1.1.1.37, 1.1.1.38
   H(+) + NADH(2-) + oxaloacetate <=> NAD(+) + (S)-malate  (intracellular)
   Genes: Sph21_3933 or MetaCyc_GH04_429_MONOMER

11. (S)-malate:NAD+ oxidoreductase (decarboxylating) (MNXR3470_i), EC 1.1.1.38, 1.1.1.39, 1.1.1.40, 4.1.1.3
   NAD(+) + (S)-malate <=> NADH(2-) + CO(2) + pyruvate  (intracellular)
   Genes: Sph21_2086 or MetaCyc_GH04_3987_MONOMER

12. ATP:oxaloacetate carboxy-lyase (transphosphorylating;phosphoenolpyruvate-forming) (MNXR4383_i), EC 4.1.1.49
   CO(2) + ADP + phosphoenolpyruvate <=> ATP + oxaloacetate  (intracellular)
   Genes: Sph21_3016 or Sph21_3165 or MetaCyc_GH04_3057_MONOMER

13. L-Aspartate:2-oxoglutarate aminotransferase (MNXR32641_i), EC 2.6.1.1
   oxaloacetate + L-glutamate <=> 2-oxoglutarate + L-aspartate(1-)  (intracellular)
   Genes: Sph21_3216 or Sph21_3987 or MetaCyc_GH04_3262_MONOMER or MetaCyc_GH04_4041_MONOMER

14. L-Alanine:2-oxoglutarate aminotransferase (MNXR32635_i), EC 2.6.1.2
   pyruvate + L-glutamate <=> 2-oxoglutarate + L-alanine zwitterion  (intracellular)
   Genes: Sph21_1536 or Sph21_3216 or Sph21_3987

15. phosphate:oxaloacetate carboxy-lyase (adding phosphate;phosphoenolpyruvate-forming) (MNXR4381_i), EC 4.1.1.31
   H(+) + oxaloacetate + phosphate <=> CO(2) + H2O + phosphoenolpyruvate  (intracellular)
   Genes: Sph21_3165 or Sph21_3016

16. 3-phospho-D-glycerate carboxy-lyase (dimerizing; D-ribulose-1,5-bisphosphate-forming) (MNXR4589_i), EC 4.1.1.39
   2 H(+) + 2 3-phospho-D-glycerate <=> D-ribulose 1,5-bisphosphate(4-) + CO(2) + H2O  (intracellular)
   Genes: Sph21_2161

17. (S)-malate:NADP+ oxidoreductase (MNXR3468_i), EC 1.1.1.299, 1.1.1.82
   H(+) + oxaloacetate + NADPH <=> NADP(+) + (S)-malate  (intracellular)
   Genes: Sph21_3933 or MetaCyc_GH04_3987_MONOMER

18. D-Fructose-1,6-bisphosphate 1-phosphohydrolase (MNXR39683_i), EC 3.1.3.11
   H2O + D-fructofuranose 1,6-bisphosphate(4-) <=> beta-D-fructofuranose 6-phosphate(2-) + phosphate  (intracellular)
   Genes: Sph21_3143 or Sph21_1062 or Sph21_3894 or MetaCyc_GH04_3186_MONOMER

19. Sedoheptulose 1,7-bisphosphate D-glyceraldehyde-3-phosphate-lyase (MNXR2186_i), EC 4.1.2.-, 4.1.2.13
   D-erythrose 4-phosphate(2-) + glycerone phosphate <=> sedoheptulose 1,7-bisphosphate(4-)  (intracellular)
   Genes: Sph21_3994

20. ATP:3-phospho-D-glycerate 1-phosphotransferase (MNXR4189_i), EC 2.7.2.3
   3-phosphonato-D-glyceroyl phosphate(4-) + ADP <=> 3-phospho-D-glycerate + ATP  (intracellular)
   Genes: Sph21_0066 or MetaCyc_GH04_68_MONOMER

Genes: Sph21_3994, MetaCyc_GH04_4048_MONOMER, Sph21_0067, Sph21_3255, Sph21_3892, Sph21_5090, MetaCyc_GH04_69_MONOMER, MetaCyc_GH04_3301_MONOMER, MetaCyc_GH04_3946_MONOMER, MetaCyc_GH04_5150_MONOMER, Sph21_3045, MetaCyc_GH04_3086_MONOMER, Sph21_3143, Sph21_1062, Sph21_3894, MetaCyc_GH04_3186_MONOMER, Sph21_0066, MetaCyc_GH04_68_MONOMER, Sph21_3016, Sph21_3165, MetaCyc_GH04_3057_MONOMER, Sph21_3933, MetaCyc_GH04_429_MONOMER, Sph21_2191, Sph21_2617, Sph21_2618, Sph21_3915, Sph21_3916, MetaCyc_GH04_2213_MONOMER, MetaCyc_GH04_2649_MONOMER, MetaCyc_GH04_3969_MONOMER, MetaCyc_GH04_3970_MONOMER, Sph21_0015, Sph21_4275, MetaCyc_GH04_15_MONOMER, MetaCyc_GH04_4330_MONOMER, Sph21_3089, MetaCyc_GH04_3130_MONOMER, Sph21_3216, Sph21_3987, MetaCyc_GH04_3262_MONOMER, MetaCyc_GH04_4041_MONOMER, Sph21_2086, MetaCyc_GH04_3987_MONOMER, Sph21_2161, Sph21_1536